Lactobacillus kunkeei strain LAni (Tjmoutinho/Lactobacillus): Vitamin B6 metabolism
Organism: Apilactobacillus kunkeei
7 reactions and 4 genes.
The model file names no subsystems; reactions are grouped by the subsystem or pathway that their identifiers have in BiGG, VMH, KEGG or MetaCyc, so a group may be only a fragment of its pathway.

reaction | equation | compartment | EC | gene rule | PMID
D-erythrose 4-phosphate:NAD+ oxidoreductase | H2O + NAD + D-Erythrose4-phosphate → NADH + 2 H+ + 4-Phosphoerythronate | cytosol | 1.2.1.72 | 148814_._11_._peg_._373 | -
ATP:pyridoxal 5'-phosphotransferase | ATP + Pyridoxal ⇌ ADP + Pyridoxal phosphate + H+ | cytosol | 2.7.1.35 | 148814_._11_._peg_._1234 | -
O-Phospho-4-hydroxy-L-threonine phospho-lyase (adding water) | H2O + 4-(Phosphonooxy)-threonine → Phosphate + 4-Hydroxy-L-threonine | cytosol | 4.2.3.1 | 148814_._11_._peg_._1233 | -
ATP:pyridoxine 5'-phosphotransferase | ATP + Pyridoxol ⇌ ADP + H+ + Pyridoxine phosphate | cytosol | 2.7.1.-, 2.7.1.35 | 148814_._11_._peg_._1234 | -
ATP:pyridoxal 5'-phosphotransferase | ATP + PM ⇌ ADP + H+ + Pyridoxamine phosphate | cytosol | 2.7.1.35 | 148814_._11_._peg_._1234 | -
O-Phospho-4-hydroxy-L-threonine:2-oxoglutarate aminotransferase | 2-Oxoglutarate + 4-(Phosphonooxy)-threonine ⇌ L-Glutamate + 2-Oxo-3-hydroxy-4-phosphobutanoate | cytosol | 2.6.1.52 | 148814_._11_._peg_._414 | -
Pyridoxal 5-phosphate synthase | L-Glutamine + Glyceraldehyde3-phosphate + D-Ribulose5-phosphate → 3 H2O + Phosphate + Pyridoxal phosphate + L-Glutamate + H+ | cytosol | - | - | -

Genes: 148814_._11_._peg_._373, 148814_._11_._peg_._1234, 148814_._11_._peg_._1233, 148814_._11_._peg_._414